De Novo Triacylglycerol Biosynthesis TG(15:0/22:4(7Z,10Z,13Z,16Z)/24:1(15Z)) (SMP0073855, PW074871)

Organism: Bos taurus
Category: Metabolite Pathway / Metabolic
Propagated by homology from SMP0017419

Summary
A triglyceride (TG, triacylglycerol, TAG, or triacylglyceride) is an ester derived from glycerol and three fatty acids. Triglycerides are the main constituents of body fat in humans and other animals, as well as vegetable fat. They are also present in the blood to enable the bidirectional transference of adipose fat and blood glucose from the liver, and are a major component of human skin oils (Wikipedia). De novo biosynthesis of triglycerides is also known as the phosphatidic acid pathway, and it is mainly associated with the liver and adipose tissue. All membrane-localized enzymes are coloured dark green in the image. First, dihydroxyacetone phosphate (or glycerone phosphate) from glycolysis is used by the cytosolic enzyme glycerol-3-phosphate dehydrogenase [NAD(+)] to synthesize sn-glycerol 3-phosphate. Second, the mitochondrial outer membrane enzyme glycerol-3-phosphate acyltransferase esterifies an acyl-group to the sn-1 position of sn-glycerol 3-phosphate to form 1-acyl-sn-glycerol 3-phosphate (lysophosphatidic acid or LPA). The next three steps are localized to the endoplasmic reticulum membrane. The enzyme 1-acyl-sn-glycerol-3-phosphate acyltransferase converts LPA into phosphatidic acid (1,2-diacyl-sn-glycerol 3-phosphate) by esterifying an acyl-group to the sn-2 position of the glycerol backbone. Next, magnesium-dependent phosphatidate phosphatase catalyzes the conversion of phosphatidic acid into diacylglycerol. Last, the enzyme diacylglycerol O-acyltransferase synthesizes triacylglycerol from diacylglycerol and a fatty acyl-CoA.

Reactions
1. NADH + Dihydroxyacetone phosphate + Hydrogen Ion => NAD + Glycerol 3-phosphate; catalysed by Glycerol-3-phosphate dehydrogenase [NAD(+)], cytoplasmic (GPD1)
2. Pentadecanoyl-CoA + Glycerol 3-phosphate => Coenzyme A + LPA(15:0/0:0); catalysed by Dihydroxyacetone phosphate acyltransferase (GNPAT)
3. Transport: LPA(15:0/0:0) [Mitochondrial Outer Membrane] => LPA(15:0/0:0) [Endoplasmic Reticulum Membrane]
4. LPA(15:0/0:0) + Adrenoyl-CoA => Coenzyme A + PA(15:0/22:4(7Z,10Z,13Z,16Z)); catalysed by 1-acyl-sn-glycerol-3-phosphate acyltransferase alpha (AGPAT1)
5. PA(15:0/22:4(7Z,10Z,13Z,16Z)) + Water => DG(15:0/22:4(7Z,10Z,13Z,16Z)/0:0) + Phosphate; catalysed by Lipin 1 (LPIN1)
6. Nervonoyl-CoA + DG(15:0/22:4(7Z,10Z,13Z,16Z)/0:0) => Coenzyme A + TG(15:0/22:4(7Z,10Z,13Z,16Z)/24:1(15Z)); catalysed by Diacylglycerol O-acyltransferase 1 (DGAT1)

Linked pathways
Glycolysis via Dihydroxyacetone phosphate

Proteins
Glycerol-3-phosphate dehydrogenase [NAD(+)], cytoplasmic (GPD1, Q5EA88); Dihydroxyacetone phosphate acyltransferase (GNPAT, A4IF87); Lipin 1 (LPIN1, E1BPE8); Diacylglycerol O-acyltransferase 1 (DGAT1, Q8MK44); 1-acyl-sn-glycerol-3-phosphate acyltransferase alpha (AGPAT1, Q95JH2)

Metabolites
Adrenoyl-CoA; Coenzyme A; DG(15:0/22:4(7Z,10Z,13Z,16Z)/0:0); Dihydroxyacetone phosphate; Glycerol 3-phosphate; Hydrogen Ion; LPA(15:0/0:0); NAD; NADH; Nervonoyl-CoA; PA(15:0/22:4(7Z,10Z,13Z,16Z)); Pentadecanoyl-CoA; Phosphate; TG(15:0/22:4(7Z,10Z,13Z,16Z)/24:1(15Z)); Water

References
PMID 8944226, PMID 16305752, PMID 11860120, PMID 19393038, PMID 11827942, PMID 12077321